Organism: Rattus norvegicus
Category: Metabolic

## Summary
A triglyceride (TG, triacylglycerol, TAG, or triacylglyceride) is an ester derived from glycerol and three fatty acids. Triglycerides are the main constituents of body fat in humans and other animals, as well as vegetable fat. They are also present in the blood to enable the bidirectional transference of adipose fat and blood glucose from the liver, and are a major component of human skin oils (Wikipedia). De novo biosynthesis of triglycerides is also known as the phosphatidic acid pathway, and it is mainly associated with the liver and adipose tissue. All membrane-localized enzymes are coloured dark green in the image. First, dihydroxyacetone phosphate (or glycerone phosphate) from glycolysis is used by the cytosolic enzyme glycerol-3-phosphate dehydrogenase [NAD(+)] to synthesize sn-glycerol 3-phosphate. Second, the mitochondrial outer membrane enzyme glycerol-3-phosphate acyltransferase esterifies an acyl-group to the sn-1 position of sn-glycerol 3-phosphate to form 1-acyl-sn-glycerol 3-phosphate (lysophosphatidic acid or LPA). The next three steps are localized to the endoplasmic reticulum membrane. The enzyme 1-acyl-sn-glycerol-3-phosphate acyltransferase converts LPA into phosphatidic acid (1,2-diacyl-sn-glycerol 3-phosphate) by esterifying an acyl-group to the sn-2 position of the glycerol backbone. Next, magnesium-dependent phosphatidate phosphatase catalyzes the conversion of phosphatidic acid into diacylglycerol. Last, the enzyme diacylglycerol O-acyltransferase synthesizes triacylglycerol from diacylglycerol and a fatty acyl-CoA.

## Proteins
Glycerol-3-phosphate dehydrogenase [NAD(+)] (Gpd1l, D3ZAP9); Glycerol-3-phosphate acyltransferase 2, mitochondrial (Gpat2, D3ZI76); 1-acylglycerol-3-phosphate O-acyltransferase 1; Lipin 2; Diacylglycerol O-acyltransferase 1 (Dgat1, Q9ERM3)

## Metabolites
Anteisoheptadecanoyl-CoA; Coenzyme A; DG(i-24:0/12:0/0:0); Dihydroxyacetone phosphate; Glycerol 3-phosphate; Hydrogen Ion; Isotetracosanoyl-CoA; LPA(i-24:0/0:0); Lauroyl-CoA; NAD; NADH; PA(i-24:0/12:0); Phosphate; TG(i-24:0/12:0/a-17:0); Water

## Steps
1. NADH + Dihydroxyacetone phosphate + Hydrogen Ion => NAD + Glycerol 3-phosphate; catalysed by Glycerol-3-phosphate dehydrogenase [NAD(+)], cytoplasmic (Gpd1l)
2. Isotetracosanoyl-CoA + Glycerol 3-phosphate => Coenzyme A + LPA(i-24:0/0:0); catalysed by Glycerol-3-phosphate acyltransferase 2, mitochondrial (Gpat2)
3. Transport: LPA(i-24:0/0:0) [Mitochondrial Outer Membrane] => LPA(i-24:0/0:0) [Endoplasmic Reticulum Membrane]
4. Lauroyl-CoA + LPA(i-24:0/0:0) => Coenzyme A + PA(i-24:0/12:0); catalysed by 1-acylglycerol-3-phosphate O-acyltransferase 1
5. Water + PA(i-24:0/12:0) => DG(i-24:0/12:0/0:0) + Phosphate; catalysed by Lipin 2
6. Anteisoheptadecanoyl-CoA + DG(i-24:0/12:0/0:0) => Coenzyme A + TG(i-24:0/12:0/a-17:0); catalysed by Diacylglycerol O-acyltransferase (Dgat1)

## Linked pathways
Glycolysis via Dihydroxyacetone phosphate

Pathway: De Novo Triacylglycerol Biosynthesis TG(i-24:0/12:0/a-17:0) (SMP0107980, PW109021)